One subsystem of Model Exported from COBRA Toolbox (emilpaulitz/PCM), a genome-scale metabolic model of an organism or community that the file does not name: 6 reactions and 3 genes.

1. 1-deoxy-D-xylulose-5-phosphate_isomeroreductase, EC 1.1.1.267
   Nicotinamide adenine dinucleotide phosphate + 2-C-Methyl-D-erythritol_4-phosphate ⇌ Nicotinamide adenine dinucleotide phosphate - reduced + H+, proton + 1-Deoxy-D-xylulose_5-phosphate  (chloroplast)
   Genes: ATCol_0_5G59820

2. 1-deoxy-D-xylulose-5-phosphate_synthase, EC 2.2.1.7
   Pyruvate + H+, proton + Glyceraldehyde 3-phosphate → CO2, carbon dioxide + 1-Deoxy-D-xylulose_5-phosphate  (chloroplast)
   Genes: ATCol_0_4G27090

3. 2-C-methyl-D-erythritol 4-phosphate cytidylyltransferase, EC 2.7.7.60
   Cytidine triphosphate + H+, proton + 2-C-Methyl-D-erythritol_4-phosphate ⇌ Diphosphate, Pyrophosphate + 4-Cytidine_5-diphospho-2-C-methyl-D-erythritol  (chloroplast)

4. CDP-ME_kinase, EC 2.7.1.148
   Adenosine 5-triphosphate + 4-Cytidine_5-diphospho-2-C-methyl-D-erythritol → Adenosine 5-diphosphate + H+, proton + 2-Phospho-4-cytidine_5-diphospho-2-C-methyl-D-erythritol  (chloroplast)
   Genes: ATCol_0_2G32040

5. (E)-4-hydroxy-3-methylbut-2-enyl-diphosphate synthase, EC 1.17.7.1
   H+, proton + 2 Reduced ferredoxin + 2-C-Methyl-D-erythritol 2 4-cyclodiphosphate → H2O, water + 2 Oxidized ferredoxin + [PR0101] 1-Hydroxy-2-methyl-2-butenyl_4-diphosphate  (chloroplast)

6. dimethylallyltranstransferase_d0, EC 2.5.1.1
   [PR0101] Isopentenyl_diphosphate + Dimethylallyl_diphosphate → Diphosphate, Pyrophosphate + Geranyl_diphosphate  (chloroplast)

Genes: ATCol_0_4G27090, ATCol_0_5G59820, ATCol_0_2G32040

Subsystem: terpenoid backbone biosynthesis, MEP/DOXP pathway